EMBL GEMs Sneathia sanguinegens CCUG41628: Exchange and demand reactions
Organism: Sneathia sanguinegens CCUG41628
140 reactions.

Boundary reactions, extracellular space, both ways: (S)-Propane-1,2-diol; D-Glucose; H2O; H+; 2-Oxobutanoate; 2-Phosphoglycolate; D-Glycerate 2-phosphate; L-Leucine; 3'-AMP; 3'-cmp; 3'-GMP; 3-Oxoadipate; 3'-UMP; L-Alanine; Chloride; 5-Dehydro-D-gluconate; 5-Methylthio-D-ribose; L-Arabinose; Acetaldehyde; N-Acetyl-D-glucosamine; Acetate; Choline; N-Acetylneuraminate; Phosphate; Riboflavin; Inosine; Ammonium; Aminoimidazole-riboside; D-Alanine; L-Serine; L-Threonine; L-Arginine; Cys-Gly; Maltose; Maltotriose; D Arabinose; Fe3+; L-Lysine; Ornithine; L-Aspartate; L-Phenylalanine; Potassium; Methanol; Butyrate (n-C4:0); Benzoate; Calcium; Cellulose (n=6 repeating units); Chorismate; N,N'-diacetylchitobiose; Magnesium; Mn2+; Co2+; Zinc; Succinate; Formate; CO2; Coenzyme A; Cytosine; Cu2+; O2; L-Cystathionine; L-Glutamate; D-Lactate; Deoxyribose; D-Galacturonate; Hexadecanoate (n-C16:0); Ethanol; H2; Fe2+; Folate; D-Fructose; D-Fructuronate; Fumarate; D-Glucose 1-phosphate; Glycerophosphoglycerol; Alpha-D-Galactose 1-phosphate; L-Galactonate; Galactitol; D-Glucosamine 6-phosphate; D-Gluconate; D-Glucuronate; Glycine betaine; Glycolate; Glycerol; Guanine; Hydrogen sulfide; L-Histidine; Hypoxanthine; Hexanoate (n-C6:0); Indole 3 acetaldehyde; L-Isoleucine; D-Mannose 1-phosphate; D-Mannose; Two linked disacharide pentapeptide murein units (uncrosslinked, middle of chain); Two disacharide linked murein units, pentapeptide crosslinked tetrapeptide (A2pm->D-ala) (middle of chain); Three disacharide linked murein units (pentapeptide crosslinked tetrapeptide (A2pm->D-ala) tetrapeptide corsslinked tetrapeptide (A2pm->D-ala)) (middle of chain); Two disacharide linked murein units, tetrapeptide corsslinked tetrapeptide (A2pm->D-ala) (middle of chain); Three disacharide linked murein units (tetrapeptide crosslinked tetrapeptide (A2pm->D-ala) & tetrapeptide corsslinked tetrapeptide (A2pm->D-ala)) (middle of chain); Two linked disacharide pentapeptide and tetrapeptide murein units (uncrosslinked, middle of chain); Two linked disacharide tetrapeptide murein units (uncrosslinked, middle of chain); Two linked disacharide tetrapeptide and tripeptide murein units (uncrosslinked, middle of chain); Two linked disacharide pentapeptide and tripeptide murein units (uncrosslinked, middle of chain); L-Methionine; L methionine R oxide; Undecaprenyl-diphospho-N-acetylmuramoyl-(N-acetylglucosamine)-L-ala-D-glu-meso-2,6-diaminopimeloyl-D-ala-D-ala; Undecaprenyl diphosphate; Methanesulfonate; NMN; Nitrite; UMP; N Ribosylnicotinamide C11H15N2O5; Nitrate; Octanoate (n-C8:0); (R)-Pantothenate; Propanal; Propionate (n-C3:0); L-Prolinylglycine; O-Phospho-L-serine; Putrescine; Pullulan (n=1200 repeat units, alpha-1,4 and alph-1,6 bounds); Pyruvate; Quinate; Sulfate; L-Tryptophan; L-Tyrosine; L-Valine; Ribitol; Spermidine; Urea; D-Ribose; Sulfur; Sucrose; L-tartrate; Thiamin; Toluene; Undecaprenyl phosphate; Uracil; Xanthine.
Boundary reactions, cytosol, leaves the system: 5'-deoxyribose; Lipoate (protein bound).